Histidine metabolism in an organism or community that the file does not name
Subsystem of SRR9274620.asm1 (Gibbons-Lab/2021_microbiome_course_data), a genome-scale metabolic model of an organism or community that the file does not name. It holds 13 reactions and 11 genes.
The model file names no subsystems; reactions are grouped by the subsystem or pathway that their identifiers have in BiGG, VMH, KEGG or MetaCyc, so a group may be only a fragment of its pathway.

reaction | equation | compartment | EC | gene rule | PMID
PRPPS: Phosphoribosylpyrophosphate synthetase | ATP + Alpha-D-Ribose 5-phosphate <=> AMP + H+ + 5-Phospho-alpha-D-ribose 1-diphosphate | cytosol | 2.7.6.1 | k141_29_23 or k141_34_453 | -
ATPPRT: ATP phosphoribosyltransferase | ATP + 5-Phospho-alpha-D-ribose 1-diphosphate => Diphosphate + 1-(5-Phosphoribosyl)-ATP | cytosol | 2.4.2.17 | k141_37_85 | -
PRATPP: Phosphoribosyl-ATP pyrophosphatase | H2O + 1-(5-Phosphoribosyl)-ATP => H+ + Diphosphate + 1-(5-Phosphoribosyl)-AMP | cytosol | 3.6.1.31 | k141_34_134 or k141_37_86 or k141_37_92 | -
PRAMPC: Phosphoribosyl-AMP cyclohydrolase | H2O + 1-(5-Phosphoribosyl)-AMP => 1-(5-Phosphoribosyl)-5-[(5-phosphoribosylamino)methylideneamino]imidazole-4-carboxamide | cytosol | 3.5.4.19 | k141_34_134 or k141_37_92 | -
PRMICI: 1-(5-phosphoribosyl)-5-[(5-phosphoribosylamino)methylideneamino)imidazole-4-carboxamide isomerase | 1-(5-Phosphoribosyl)-5-[(5-phosphoribosylamino)methylideneamino]imidazole-4-carboxamide <=> 5-[(5-phospho-1-deoxyribulos-1-ylamino)methylideneamino]-1-(5-phosphoribosyl)imidazole-4-carboxamide | cytosol | 5.3.1.16 | k141_34_139 or k141_37_93 | -
IG3PS: Imidazole-glycerol-3-phosphate synthase | L-Glutamine + 5-[(5-phospho-1-deoxyribulos-1-ylamino)methylideneamino]-1-(5-phosphoribosyl)imidazole-4-carboxamide => 5-Amino-1-(5-Phospho-D-ribosyl)imidazole-4-carboxamide + D-erythro-1-(Imidazol-4-yl)glycerol 3-phosphate + L-Glutamate + H+ | cytosol | 2.4.2.-, 4.1.3.- | k141_37_93 or (k141_34_138 and k141_37_93) | -
IGPDH: Imidazoleglycerol-phosphate dehydratase | D-erythro-1-(Imidazol-4-yl)glycerol 3-phosphate => H2O + 3-(Imidazol-4-yl)-2-oxopropyl phosphate | cytosol | 4.2.1.19 | k141_34_136 | -
HSTPT: Histidinol-phosphate transaminase | L-Glutamate + 3-(Imidazol-4-yl)-2-oxopropyl phosphate => 2-Oxoglutarate + L-Histidinol phosphate | cytosol | 2.6.1.9 | k141_34_135 | -
HISTP: Histidinol-phosphatase | H2O + L-Histidinol phosphate => L-Histidinol + Phosphate | cytosol | 3.1.3.15 | k141_34_136 | -
HDH: Histidinol dehydrogenase, cytosol | H2O + L-Histidinol + 2 Nicotinamide adenine dinucleotide => 3 H+ + L-Histidine + 2 Nicotinamide adenine dinucleotide - reduced | cytosol | 1.1.1.23 | k141_34_134 | -
HISTD: Histidinol dehydrogenase | H2O + L-Histidinol + 2 Nicotinamide adenine dinucleotide => 3 H+ + L-Histidine + 2 Nicotinamide adenine dinucleotide - reduced | cytosol | 1.1.1.23 | k141_34_134 | -
HISTDa: Histidinol dehydrogenase step (Histidinal forming) | L-Histidinol + Nicotinamide adenine dinucleotide <=> H+ + L-histidinal + Nicotinamide adenine dinucleotide - reduced | cytosol | - | k141_34_134 | -
HISTDb: Histidinol dehydrogenase (histidine forming) | H2O + L-histidinal + Nicotinamide adenine dinucleotide => 2 H+ + L-Histidine + Nicotinamide adenine dinucleotide - reduced | cytosol | - | k141_34_134 | -

Genes: k141_37_85, k141_34_134, k141_34_136, k141_34_135, k141_37_93, k141_34_138, k141_37_92, k141_37_86, k141_34_139, k141_29_23, k141_34_453